SRR9219907.asm1 (Gibbons-Lab/2021_microbiome_course_data): genome-scale metabolic model of an organism or community that the file does not name
File SRR9219907.asm1.xml.gz in the GitHub repository Gibbons-Lab/2021_microbiome_course_data.
Description: This model was built with CarveMe version 1.5.1

The model has 3973 reactions, 2182 metabolites and 1603 genes. Metabolites by compartment: cytosol 1258, periplasm 472, extracellular space 452.
The model file names no subsystems; reactions are grouped by the subsystem or pathway that their identifiers have in BiGG, VMH, KEGG or MetaCyc, so a group may be only a fragment of its pathway.

Subsystems (reactions, genes):
- Exchange and demand reactions: 447, 0
- Transport, Inner Membrane: 405, 337
- Transport, Outer Membrane Porin: 285, 13
- Transport: 222, 252
- Alternate Carbon Metabolism: 217, 257
- Glycerophospholipid metabolism: 161, 29
- Cofactor and Prosthetic Group Biosynthesis: 160, 182
- Nucleotide Salvage Pathway: 150, 125
- Fatty Acid Metabolism: 141, 19
- Inorganic Ion Transport and Metabolism: 105, 115
- PHAs Metabolism: 96, 4
- Transport, Outer Membrane: 88, 28
- Transport, extracellular: 63, 76
- Oxidative Phosphorylation: 60, 119
- Arginine and proline metabolism: 58, 53
- Membrane Lipid Metabolism: 57, 26
- Reactions with no subsystem: 55, 49
- Cell Envelope Biosynthesis: 53, 40
- Nucleotide Metabolism: 47, 18
- Amino Acid Metabolism: 44, 20
- Murein Recycling: 38, 46
- Glycolysis / Gluconeogenesis: 32, 60
- Purine and Pyrimidine Biosynthesis: 31, 35
- Methionine Metabolism: 30, 27
- Nitrogen metabolism: 26, 33
- Tyrosine, Tryptophan, and Phenylalanine Metabolism: 25, 37
- Valine, leucine, and isoleucine metabolism: 23, 32
- Transport, ABC system: 23, 27
- Cofactor and Prosthetic Group Metabolism: 22, 28
- Cysteine Metabolism: 20, 38
- Pyruvate metabolism: 20, 43
- Alternate Carbon and Nitrogen source, Amines and Polyamines Metabolism: 20, 14
- Citric Acid Cycle: 19, 42
- Threonine and Lysine Metabolism: 19, 32
- Transport, solvent extrusion: 19, 10
- Amino acids and related molecules: 18, 19
- Glycine and Serine Metabolism: 17, 30
- Folate Metabolism: 17, 21
- Murein Biosynthesis: 16, 20
- Carbohydrates and related molecules: 16, 13
- Butanoate metabolism: 15, 22
- Pentose phosphate pathway: 15, 28
- Alternate Carbon and Nitrogen source, Dipeptide Metabolism: 14, 2
- Starch and sucrose metabolism: 14, 14
- ATP-driven transport: 13, 17
- Histidine metabolism: 13, 14
- Valine, leucine and isoleucine degradation: 12, 18
- Energy Production and Conversion: 11, 9
- Purine metabolism: 11, 10
- Lysine metabolism: 11, 11
- Xenobiotic tolerance: 11, 4
- Aromatic Compounds Degradation, Toluene Pathway: 10, 1
- Carbohydrate Metabolism: 10, 8
- Lipids: 10, 12
- Alanine and Aspartate Metabolism: 10, 19
- Alternate Carbon and Nitrogen source, D Amino acids Metabolism: 9, 2
- 4 hydroxyphenylacetate catabolism: 9, 6
- Pyrimidine metabolism: 9, 8
- Glutamate metabolism: 9, 20
- Fructose and mannose metabolism: 8, 13
- Methylglyoxal Metabolism: 8, 18
- Glycine, serine and threonine metabolism: 8, 16
- Vitamins and Cofactor Biosynthesis: 8, 6
- Lipid Metabolism: 8, 7
- Phenylalanine, tyrosine and tryptophan biosynthesis: 8, 8
- Aromatic Compound degradation: 8, 7
- Phosphate and sulfur: 8, 3
- Anaplerotic Reactions: 8, 11
- Metabolite Repair: 8, 2
- Central Metabolism: 7, 13
- Fatty Acid Degradation: 7, 10
- Nucleotides: 7, 7
- Secondary transporters: 7, 10
- Fatty acid activation: 7, 8
- Iron uptake and metabolism: 7, 8
- Glyoxylate Metabolism: 6, 11
- Heavy Metal Tolerance: 6, 3
- Terpenoid backbone biosynthesis: 6, 4
- NAD Metabolism: 6, 6
- Polyprenyl Metabolism: 6, 4
- Nucleotides and nucleic acids: 5, 5
- Propanoate metabolism: 5, 4
- Redox Metabolism: 5, 9
- Tryptophan metabolism: 5, 8
- Alternate Carbon and Nitrogen source, Nucleotide Metabolism: 5, 2
- PEP-dependent transporter: 5, 12
- Galactose metabolism: 5, 4
- Energy Metabolism: 5, 13
- Membrane bioenergetics: 5, 16
- Glyoxylate and dicarboxylate metabolism: 5, 12
- Folate biosynthesis: 5, 5
- Pyrimidine catabolism: 5, 3
- Glycolysis: 4, 3
- Aromatic Acid Breakdown: 4, 7
- Lysine biosynthesis: 4, 2
- Selenoamino acid metabolism: 4, 6
- TCA cycle: 4, 7
- Sulfur metabolism: 4, 5
- Fatty acid synthesis: 4, 8
- Xylan Metabolism: 4, 1
- penicillin breakdown: 3, 4
- Riboflavin metabolism: 3, 8
- Phosphonate and phosphinate metabolism: 3, 1
- Purine metabolism (De novo): 3, 4
- Glycerolipid metabolism: 3, 10
- Vitamin B12 and protoheme metabolism: 3, 2
- Nicotinate and nicotinamide metabolism: 3, 2
- Cell Envelope Biosynthesis, Cellulose Metabolism: 3, 5
- Lysine degradation: 3, 4
- One carbon pool by folate: 3, 5
- Oxidoreduction of electron transfer metabolites: 3, 5
- Alternate Carbon source: 3, 4
- Glutathione metabolism: 3, 4
- Respiratory chain: 3, 11
- Inorganic polyphosphates metabolism: 3, 2
- Channel-type facilitator: 3, 9
- Cell Wall/Membrane/Envelope Metabolism: 3, 3
- Phenylalanine metabolism: 3, 7
- Alternate Carbon: 2, 2
- Pantothenate and CoA biosynthesis: 2, 2
- Ubiquinone and other terpenoid-quinone biosynthesis: 2, 2
- Thiamine metabolism: 2, 2
- Coenzymes and prosthetic groups: 2, 2
- Stickland Reaction: 2, 2
- beta-Alanine metabolism: 2, 2
- Alternate Carbon and Nitrogen source, Ectoine Metabolism: 2, 2
- ROS Detoxification: 2, 4
- Glycerolipid Synthesis: 2, 2
- Other Amino Acid Metabolism: 2, 2
- Sulfite metabolism: 2, 4
- Phenylacetyl-CoA pathway: 2, 5
- Putative Transporters: 2, 2
- Glucan Metabolism: 2, 1
- Tyrosine metabolism: 2, 2
- Transport of unknown mechanism: 2, 1
- Mannitol Metabolism: 2, 1
- Nitrite metabolism: 2, 2
- Biomass and maintenance functions: 2, 2
- Gluconeogenesis: 2, 4
- Aminosugar metabolism: 2, 4
- Alanine, aspartate and glutamate metabolism: 1, 2
- Aromatic Compounds Degradation, B Ketoadipate pathway: 1, 2
- Benzoate degradation: 1, 2
- Urea cycle and metabolism of amino groups: 1, 1
- Cofactor and Prosthetic Group Biosynthesis, Thiamine Metabolism: 1, 0
- PHB byosynthesis: 1, 1
- Aminosugars metabolism: 1, 1
- Amino acid metabolism: Valine, Leucine and Isoleucine biosynthesis: 1, 3
- Alternate Carbon, Butanediol Metabolism: 1, 2
- Vitamins & Cofactor Biosynthesis: 1, 0
- IMP Biosynthesis: 1, 2
- Ubiquinone Biosynthesis: 1, 1
- Cofactor and Prosthetic Group Biosynthesis, Pantothenate and CoA Biosynthesis: 1, 1
- Urea cycle/amino group metabolism: 1, 1
- ARG transport: 1, 1
- Carbon metabolism: 1, 2
- UTP/CTP de novo Synthesis: 1, 1
- Alternate Carbon, Ascorbate and Aldarate Metabolism: 1, 1
- Methionine Salvage: 1, 0
- Methane metabolism: 1, 10
- Photosynthesis: 1, 2
- Cholesterol metabolism: 1, 3
- Calvin cycle/Pentose phosphate pathway: 1, 1
- Hydrogen production: 1, 2
- Teichoic acid biosynthesis: 1, 1
- Citrate cycle (TCA cycle): 1, 1
- Fatty acid elongation: 1, 8
- Laminarine Metabolism: 1, 1
- Cofactor and Prosthetic Group Biosynthesis, Terpenoid backbone biosynthesis: 1, 1
- Inositol phosphate metabolism: 1, 1
- 1 2 Propanediol Catabolism: 1, 2
- Inositol Metabolism: 1, 1
- Cofactor biosynthesis: Folate biosynthesis: 1, 1
- Other: 1, 0
- NO3 transport: 1, 1
- Porphyrin and chlorophyll metabolism: 1, 1
- Aromatic Compounds Degradation, Phenylacetyl CoA Catabolom: 1, 1
- Pyruvate metabolism/TCA Reactions: 1, 1
- Glyoxylate Biosynthesis: 1, 0
- Aromatic Compounds Degradation, Homogentisate pathway: 1, 0
- Phosphonate and phosphate metabolism: 1, 2
- CoA Biosynthesis: 1, 1
- Translation: 1, 2
- Vitamin B6 metabolism: 1, 2
- Raffinose Metabolism: 1, 0
- siderophore biosynthesis: 1, 1
- superoxide radicals degradation: 1, 1
- FUM transport: 1, 1
- Sulfur Cysteine and methionine metabolism: 1, 1
- UREA CYCLE: 1, 1

Biomass reaction Biomass reaction: 0.000223 10-Formyltetrahydrofolate + 0.513689 L-Alanine + 0.000223 S-Adenosyl-L-methionine + 0.295792 L-Arginine + 0.241055 L-Asparagine + 0.241055 L-Aspartate + 54.1248 ATP + 0.005205 Calcium + 0.005205 Chloride + 0.000576 Coenzyme A + 0.0001 Co2+ + 0.133508 CTP + 0.000709 Copper + 0.09158 L-Cysteine + 0.026166 DATP + 0.027017 DCTP + 0.027017 DGTP + 0.026166 DTTP + 0.000223 Flavin adenine dinucleotide oxidized + 0.006715 Fe2+ + 0.007808 Iron (Fe3+) + 0.26316 L-Glutamine + 0.26316 L-Glutamate + 0.612638 Glycine + 0.215096 GTP + 48.6015 H2O + 0.094738 L-Histidine + 0.290529 L-Isoleucine + 0.195193 Potassium + 0.450531 L-Leucine + 0.343161 L-Lysine + 0.153686 L-Methionine + 0.008675 Magnesium + 0.000223 5,10-Methylenetetrahydrofolate + 0.000691 Manganese + 0.0001 Menaquinol 8 + 0.001831 Nicotinamide adenine dinucleotide + 0.000447 Nicotinamide adenine dinucleotide phosphate + 0.185265 L-Phenylalanine + 0.221055 L-Proline + 0.000223 Pyridoxal 5'-phosphate + 0.000223 Riboflavin C17H20N4O6 + 0.215792 L-Serine + 0.004338 Sulfate + 0.000223 5,6,7,8-Tetrahydrofolate + 0.000223 Thiamine diphosphate + 0.253687 L-Threonine + 0.056843 L-Tryptophan + 0.137896 L-Tyrosine + 0.1 Undecaprenyl-diphospho-N-acetylmuramoyl-(N-acetylglucosamine)-L-ala-D-glu-meso-2,6-diaminopimeloyl-D-ala-D-ala + 0.144104 UTP + 0.423162 L-Valine + 0.000341 Zinc => 53.95 ADP + 53.95 H+ + 53.9457 Phosphate + 0.773903 Diphosphate